Reactions with no subsystem in Lactiplantibacillus plantarum WCFS1 (part 2 of 2)
Subsystem of LPL_RA11 (Devlin-Moyer/macaw), a genome-scale metabolic model of Lactiplantibacillus plantarum WCFS1. It holds 285 reactions and 372 genes.

- 23S-rRNA-guanine-2551 + S-adenosyl-L-methionine => 2-O-methylguanosine2251 in 23S rRNA + S-adenosyl-L-homocysteine + H+ in the system. 23S rRNA 2'-O-ribose G2251 methyltransferase (EC 2.1.1.185), encoded by lp_0612.
- 23S-rRNA-cytidine-1920 + S-adenosyl-L-methionine => 23S-rRNA-2-O-methylcytidine1920 + S-adenosyl-L-homocysteine + H+ in the system. 23S rRNA (cytidine1920-2'-O)-methyltransferase (EC 2.1.1.226), encoded by lp_1603.
- 2,3-dihydroxybenzoate + oxygen => 2-carboxymuconate + 2 H+ in the system. 2,3-dihydroxybenzoate:oxygen oxidoreductase, encoded by lp_0355.
- L-amino acid tripeptide zwitterion + H2O => Amino-Acids-20 + DIPEPTIDES in the system. tripeptide aminopeptidase (EC 3.4.11.4), encoded by lp_1904.
- 23S-rRNA-uridine746 => 23S-rRNA-pseudouridine746 in the system. 23S rRNA pseudouridine746 synthase (EC 5.4.99.29), encoded by lp_2653.
- NAD+ + palmitaldehyde + H2O => NADH + palmitate + 2 H+ in the system. hexadecanal dehydrogenase (EC 1.2.1.3), encoded by lp_0047.
- (R)-2-Hydroxyacid + NADP+ <=> 2-Oxo-carboxylates + NADPH + H+ in the system. (D)-2-hydroxyacid dehydrogenase (NADP+) (EC 1.1.1.272), encoded by lp_2790.
- (S)-2-Hydroxyacid + NAD+ <=> 2-Oxo-carboxylates + NADH + H+ in the system. L-2-hydroxycarboxylate dehydrogenase (NAD+) (EC 1.1.1.337), encoded by lp_1082 or lp_3150.
- L-proline amide + H2O <=> ammonium + L-proline in the system. L-proline amide hydrolase (EC 3.5.1.101), encoded by lp_0088. PMID 15066172.
- ATP + N(6)-(D-psicosyl)-L-lysine residue <=> ADP + H+ + N(6)-(3-O-phospho-D-psicosyl)-L-lysine residue in the system. protein-psicosamine 3-kinase, encoded by lp_1983. PMID 18637789.
- -Gln- + S-adenosyl-L-methionine => S-adenosyl-L-homocysteine + H+ + N(5)-methyl-L-glutamine residue in the system. protein-(glutamine-N5) methyltransferase (EC 2.1.1.297), encoded by lp_2377.
- N-ethylmaleimide + NADPH + H+ => N-ethylsuccinimide + NADP+ in the system. N-ethylmaleimide reductase, encoded by lp_0146.
- 3 isopentenyl diphosphate + geranylgeranyl diphosphate => all-trans-heptaprenyl diphosphate + 3 diphosphate in the system. geranylfarnesyl diphosphate synthase, encoded by lp_1066.
- 2'-deoxyuridine in DNA + H2O => DNA with removed adenine mismatch leaving an AP site + uracil in the system. uracil-DNA glycosylase (EC 3.2.2.27), encoded by lp_0806.
- isobutanal + NADPH + H+ => isobutanol + NADP+ in the system. isobutyraldehyde reductase, encoded by lp_0221 or lp_0364 or lp_1668 or lp_2803 or lp_3045.
- 1D-myo-inositol 6-monophosphate + H2O => myo-inositol + phosphate in the system. myo-inositol-6-phosphate monophosphatase (EC 3.1.3.25), encoded by lp_2147.
- H+ + H2O + [tRNAArg2]-adenosine34 => ammonium + Hypoxanthine-37-In-tRNA-Alanines in the system. tRNA adenosine deaminase, encoded by lp_0696.
- 1D-myo-inositol 5-monophosphate + H2O => myo-inositol + phosphate in the system. myo-inositol-5-phosphate monophosphatase (EC 3.1.3.25), encoded by lp_2147.
- adenosine 2',3'-cyclic monophosphate + H2O => adenosine 3'-monophosphate + H+ in the system. adenosine 2'3'-cyclic phosphodiesterase (EC 3.1.4.16), encoded by lp_3400. PMID 3005231.
- adenosine 3'-monophosphate + H2O => adenosine + phosphate in the system. adenosine 3'-phosphate phosphohydrolase;3'AMP phosphatase;adenosine 3' nucleotidase (EC 3.1.3.6), encoded by lp_3400. PMID 15489502.
- (S)-lactate <=> (R)-lactate in the system. lactate racemase (EC 5.1.2.1), encoded by lp_0104.
- AMP + GTP => ADP + GDP in the system. AMP kinase (GTP) (EC 2.7.4.4), encoded by lp_1058. PMID 8650159.
- acetyl-CoA + Beta-D-Galactosides <=> 6-Acetyl-Beta-D-Galactosides + CoA in the system. galactoside O-acetyltransferase (EC 2.3.1.18), encoded by lp_0393 or lp_1933.
- DNA-With-GO + H2O => 7,8-dihydro-8-oxoguanine + DNA with removed adenine mismatch leaving an AP site in the system. 7,8-dihydro-8-oxoguanine DNA glycosylase (EC 3.2.2.23), encoded by lp_1509.
- 4-O-(6-O-phosphonato-beta-D-glucopyranosyl)-D-glucopyranose + H2O => D-glucose-6-phosphate + D-Glucose in the system. 6-phospho-beta-D-glucosyl-(1-4)-D-glucose glucohydrolase;6-phospho-beta-D-glucosyl-(1,4)-D-glucose glucohydrolase (EC 3.2.1.86), encoded by lp_0906 or lp_1401 or lp_3132 or lp_3512 or lp_3525 or lp_3526.
- D-Glucose + Hpr-pi-phospho-L-histidines => D-glucose-6-phosphate + -His- in the system. transport and phosphorylation of D-glucopyranose;D-glucopyranose PTS permease;transport and phosphorylation of D-glucose (EC 2.7.1.199), encoded by lp_0264 or lp_0265 or lp_0575 or lp_0576 or lp_0577 or lp_0586 or lp_0587 or lp_0884 or lp_0905 or lp_3133 or lp_3219 or lp_3229 or lp_3240 or lp_3513 or lp_3520 or lp_3527.
- D-aminoacyl-tRNAs + H2O => D-Amino-Acids + H+ + an uncharged tRNA in the system. D-aminoacyl-tRNA deacylase (EC 3.1.1.96), encoded by lp_1986.
- ITP + H2O => IMP + diphosphate + H+ in the system. inosine triphosphate pyrophosphatase (EC 3.6.1.9), encoded by lp_2267.
- arbutin-6-phosphate + H2O => beta-D-glucose 6-phosphate + hydroquinone in the system. arbutin 6-phosphate glucohydrolase;arbutin-6-phosphate glucohydrolase (EC 3.2.1.86), encoded by lp_0440 or lp_0906 or lp_1401 or lp_2777 or lp_2778 or lp_3011 or lp_3132 or lp_3512 or lp_3525 or lp_3526.
- 16S rRNA cytosine + S-adenosyl-L-methionine => 16S-rRNA-2-O-methylcytidine1402 + S-adenosyl-L-homocysteine + H+ in the system. 16S rRNA 2'-O-ribose C1402 methyltransferase (EC 2.1.1.198), encoded by lp_0707.
- 16S-rRNA-cytosine1407 + S-adenosyl-L-methionine => 16S-rRNA-5-O-methylcytosine1407 + S-adenosyl-L-homocysteine + H+ in the system. 16S rRNA m5C1407 methyltransferase (EC 2.1.1.178), encoded by lp_1724.
- 23S-rRNA-guanine-2445 + S-adenosyl-L-methionine => 23S-RRNA-N2-METHYLGUANINE2445 + S-adenosyl-L-homocysteine + H+ in the system. 23S rRNA m2G2445 methyltransferase (EC 2.1.1.173), encoded by lp_1756.
- lactulose + H2O => D-Fructose + beta-D-galactose in the system. lactulose galactohydrolase, encoded by lp_3483.
- NADPH + H+ + a tRNA containing uridine => NADP+ + a tRNA containing 5,6-dihydrouridine in the system. tRNA-dihydrouridine synthase;tRNA-dihydrouridine16 synthase, encoded by lp_0549. PMID 11983710.
- 23S-rRNA-uridine1911-1915-1917 => 23S-rRNA-pseudouridine1911-1915-1917 in the system. 23S rRNA pseudouridine1911/1915/1917 synthase (EC 5.4.99.23), encoded by lp_0963 or lp_1781 or lp_2221.
- ATP + biotin + H+ => biotinyl-5'-adenylate + diphosphate in the system. biotin-ATP ligase (EC 6.3.4.15), encoded by lp_0337 or lp_0854.
- (S)-2-hydroxyglutarate + NAD+ <=> 2-oxoglutarate + NADH + H+ in the system. 2-oxoglutarate reductase ((S)-2-hydroxyglutarate-forming) (EC 1.1.1.399), encoded by lp_0203.
- scyllo-inositol + NADP+ <=> scyllo-inosose + NADPH + H+ in the system. scyllo-inositol dehydrogenase (NADP+) (EC 1.1.1.371), encoded by lp_2606. PMID 20133360.
- ATP + 16S rRNA cytosine + L-lysine => AMP + Lysidine-tRNA-Ile2 + diphosphate + 2 H+ in the system. tRNAIle-lysidine synthetase (EC 6.3.4.19), encoded by lp_0545.
- H2O + XTP => diphosphate + H+ + XMP in the system. xanthosine triphosphate pyrophosphatase (EC 3.6.1.66), encoded by lp_2267.
- ammonium + ATP + XMP => AMP + GMP + diphosphate + 2 H+ in the system. xanthosine-5'-phosphate:ammonia ligase (AMP-forming), encoded by lp_0914.
- GMP + NADPH + 2 H+ => ammonium + IMP + NADP+ in the system. GMP reductase (EC 1.7.1.7), encoded by lp_3271.
- methyl beta-D-glucoside 6-phosphate + H2O => beta-D-glucose 6-phosphate + methanol in the system. methyl beta-D-glucoside 6-phosphate glucohydrolase (EC 3.2.1.86), encoded by lp_0440 or lp_2777 or lp_2778 or lp_3011.
- (1S,2R)-1-C-(indol-3-yl)glycerol 3-phosphate + L-serine => D-glyceraldehyde 3-phosphate + L-tryptophan + H2O in the system. tryptophan synthase (EC 4.2.1.20), encoded by lp_1657.
- ATP + Protein-Tyrosines => ADP + H+ + L-tyrosine-phosphate residue in the system. protein-tyrosine kinase;tyrosine-protein kinase (EC 2.7.10.2, 2.7.12.1, 2.7.10.1), encoded by lp_1198 or lp_2107.
- ATP + N(6)-D-ribulosyl-L-lysine residue <=> ADP + H+ + N(6)-(3-O-phospho-D-ribulosyl)-L-lysine residue in the system. protein-ribulosamine 3-kinase (EC 2.7.1.172), encoded by lp_1983.
- Ribonucleoside-Monophosphates + H2O => phosphate + Ribonucleosides in the system. 5'-nucleotidase;ribonucleoside monophosphate phosphohydrolase;UMP phosphatase;5'-ribonucleotidase;nucleoside 5'-monophosphate phosphatase;pyrimidine nucleotidase (EC 3.1.3.5), encoded by lp_2235 or lp_2879.
- (R)-NADPHX => (S)-NADPHX in the system. NADPHX epimerase (EC 5.1.99.6), encoded by lp_1320. PMID 21994945.
- ADP + (S)-NADPHX => AMP + NADPH + H+ + phosphate in the system. (S)-NADPHX dehydratase (EC 4.2.1.136), encoded by lp_1320. PMID 21994945.
- DNA-3-methyladenines + H2O => 3-methyladenine + DNA with removed adenine mismatch leaving an AP site in the system. 3 methyl-adenine DNA glycosylase (EC 3.2.2.20), encoded by lp_0296 or lp_3020.
- 1,2-Diacyl-3-O-(alpha-D-glucopyranosyl)-sn-glycerol + UDP-alpha-D-galactose => 1,2-diacyl-3-O-(alpha-D-galactosyl)-(1->2)-(alpha-D-glucosyl)-sn-glycerol + H+ + UDP in the system. alpha-galactosylglucosyldiacylglycerol synthase, encoded by lp_1276.
- DNA containing an apurinic/apyrimidinic site => 3-terminal-unsaturated-sugars + 5-Phospho-terminated-DNAs + H+ in the system. DNA-AP site lyase (EC 4.2.99.18), encoded by lp_2860.
- 3-Hydroxy-Terminated-DNAs + 5-Phospho-terminated-DNAs + NAD+ => AMP + DNA-N + beta-nicotinamide D-ribonucleotide + H+ in the system. DNA ligase (EC 6.5.1.6, 6.5.1.2), encoded by lp_1145.
- 2-methyl-1,4-benzoquinone + 2 NADPH + 2 H+ => methyl-1,4-benzoquinol + 2 NADP+ in the system. NAD(P)H:quinone oxidoreductase, encoded by lp_3236.
- 16S-rRNA-adenine1518-adenine1519 + 4 S-adenosyl-L-methionine => 16S-rRNA-N6-dimethyladenine1518-1519 + 4 S-adenosyl-L-homocysteine + 4 H+ in the system. 16S rRNA m62A1518,m62A1519 dimethyltransferase (EC 2.1.1.182), encoded by lp_0458.
- 16S-rRNA-cytosine967 + S-adenosyl-L-methionine => 16S-rRNA-5-O-methylcytosine967 + S-adenosyl-L-homocysteine + H+ in the system. 16S rRNA m5C967 methyltransferase (EC 2.1.1.176), encoded by lp_1617.
- D-arabitol 1-phosphate + NAD+ <=> NADH + H+ + D-xylulose 5-phosphate in the system. D-arabitol 1-phosphate dehydrogenase (EC 1.1.1.301), encoded by lp_3545.
- <=>. aryl-sulfate sulfotransferase (EC 2.8.2.22), encoded by lp_1381.
- -Gly- + Reduced-flavodoxins + S-adenosyl-L-methionine => 5'-deoxyadenosine + FMNH + -Gly(.)- + L-methionine + H+ in the system. pyruvate formate lyase activating enzyme;Pfl-activating enzyme (EC 1.97.1.4), encoded by lp_3314.
- ATP + sucrose <=> ADP + sucrose 6G-phosphate + H+ in the system. sucrose kinase, encoded by lp_3485. PMID 21931163.
- 5-dehydro-D-gluconate + NADPH + H+ => D-gluconate + NADP+ in the system. D-gluconate 5-dehydrogenase;5-dehydro-D-gluconate reductase, encoded by lp_3500. PMID 7751271.
- 4 Fe2+ + oxygen + 4 H+ => 4 Fe3+ + 2 H2O in the system. ferroxidase (EC 1.16.3.1), encoded by lp_0355.
- acetyl-CoA + Maltose => CoA + 6-O-acetyl-alpha-D-glucopyranosyl-(1rarr4)-D-glucose in the system. maltose O-acetyltransferase (EC 2.3.1.79), encoded by lp_2550 or lp_2761 or lp_2861 or lp_2878 or lp_3111 or lp_3553.
- 2,5-hexanedione + 2 NADPH + 2 H+ => (2S,5S)-hexanediol + 2 NADP+ in the system. 2,5-hexadione reductase (EC 1.1.1.283), encoded by lp_3098.
- (2E)-hexadecenal + NAD+ + H2O => (2E)-hexadecenoate + NADH + 2 H+ in the system. (2E)-hexadecenal dehydrogenase (EC 1.2.1.3), encoded by lp_0047.
- Reduced-flavodoxins + Ribonuc-tri-P-reductases-inactive + S-adenosyl-L-methionine => 5'-deoxyadenosine + FMNH + L-methionine + H+ + Ribonuc-tri-P-reductases-active in the system. ribonucleoside triphosphate reductase activase, encoded by lp_2931.
- 5-alpha-androstan-3beta,17beta-diol + NADP+ <=> 17-beta-hydroxy-5-alpha-androstan-3-one + NADPH + H+ in the system. 5alpha-dihydrotestosteron reductase;Steroid Delta-isomerase;5alpha-dihydrotestosterone reductase (EC 1.1.1.210), encoded by lp_0136.
- Carboxylic-esters + H2O => Alcohols + Carboxylates + H+ in the system. carboxylesterase;carboxylic ester hydrolase (EC 3.1.1.1), encoded by lp_1760 or lp_2631.
- alpha-lactose <=> allolactose in the system. beta-galactosidase, encoded by lp_3483.
- D-Mannose + Hpr-pi-phospho-L-histidines => D-mannose-6-phosphate + -His- in the system. D-mannose PTS permease (EC 2.7.1.191), encoded by lp_0575 or lp_0576 or lp_0577 or lp_0586 or lp_0587.
- =>. L-aspartate:H+ symporter;transport of L-aspartate, encoded by lp_2818.
- =>. transport of deoxyinosine, encoded by lp_3204.
- ATP + H2O => ADP + H+ + phosphate in the system. homocystine ABC transporter, encoded by lp_0299 or lp_0882 or lp_0883 or lp_1074 or lp_1393 or lp_2111 or lp_2314 or lp_3000 or lp_3209 or lp_3210 or lp_3211 or lp_3214.
- <=>. diffusion of arsenite, encoded by lp_0171 or lp_0372.
- ATP + H2O => ADP + H+ + phosphate in the system. lanthionine ABC transporter, encoded by lp_0299 or lp_0882 or lp_0883 or lp_1074 or lp_1393 or lp_2111 or lp_2314 or lp_3000 or lp_3209 or lp_3210 or lp_3211 or lp_3214.
- =>. transport of ammonium, encoded by lp_0349.
- ATP + H2O => ADP + H+ + phosphate in the system. taurine ABC transporter (EC 3.6.3.36), encoded by lp_2076.
- ATP + H2O => ADP + H+ + phosphate in the system. putrescine/spermidine ABC transporter;transport of putresince (EC 3.6.3.31), encoded by lp_0315 or lp_0316 or lp_0317 or lp_0318 or lp_1073 or lp_1750 or lp_2972.
- =>. nitroimidazole export, encoded by lp_0134.
- 16S-rRNA-cytidine1409 + S-adenosyl-L-methionine => 16S-rRNA-2-O-methylcytidine1409 + S-adenosyl-L-homocysteine + H+ in the system. 16S rRNA (cytidine1409-2'-O)-methyltransferase (EC 2.1.1.227), encoded by lp_1603.
- =>. uracil:H+ symporter UraA;uracil:H+ symporter RutG, encoded by lp_2371.
- =>. transport of cytidine, encoded by lp_3204.
- ATP + H2O => ADP + H+ + phosphate in the system. N-acetyl-DL-methionine transport, encoded by lp_1744 or lp_1745 or lp_1746 or lp_2350 or lp_2351 or lp_2352 or lp_2739 or lp_2823.
- FORMYL-THF-GLU-N + L-methionyl-tRNA(fMet) => N-formyl-L-methionyl-tRNA(fMet) + H+ + H4PteGlun in the system. 10-formyltetrahydrofolate:L-methionyl-tRNAfMet N-formyltransferase (EC 2.1.2.9), encoded by lp_1616.
- ATP + 1-deoxy-D-xylulose => ADP + 1-deoxy-D-xylulose 5-phosphate + H+ in the system. 1-deoxy-D-xylulose kinase, encoded by lp_1250.
- selaginose + phosphate <=> beta-D-glucopyranose 1-phosphate + alpha,alpha-trehalose in the system. selaginose phosphorylase (EC 2.4.1.230), encoded by lp_3530. PMID 16243288.
- NAcMur-Peptide-NAcGlc-Undecaprenols + H2O => D-alanine + NAcMur-4Peptide-NAcGlc-Undecaprenols in the system. D-Ala-D-Ala carboxypeptidase;D,D-carboxypeptidase;D-alanyl-D-alanine carboxypeptidase;DD carboxypeptidase (EC 3.4.16.4), encoded by lp_1278 or lp_3189 or lp_3312.
- =>. serine:H+ symporter SdaC;L-serine:H+ symporter, encoded by lp_0502.
- N-Substituted-Aminoacyl-tRNA + H2O => N-Substituted-Amino-Acids + H+ + an uncharged tRNA in the system. peptidyl-tRNA hydrolase (EC 3.1.1.29), encoded by lp_0538.
- Hpr-pi-phospho-L-histidines + N-acetylmuramate => N-acetyl-beta-muramate 6-phosphate + -His- in the system. N-acetylmuramic acid PTS permease (EC 2.7.1.192), encoded by lp_3522.
- Chitobiose + Hpr-pi-phospho-L-histidines => N,N'-diacetylchitobiose 6'-phosphate + -His- in the system. transport and phosphorylation of chitobiose (EC 2.7.1.196), encoded by lp_0247 or lp_0286 or lp_0436 or lp_0439 or lp_1164 or lp_1400 or lp_3010 or lp_3507.
- DNA-containing-diamino-hydro-formamidops + H2O => 2,6-diamino-4-hydroxy-5-(N-methyl)formamidopyrimidine + DNA with removed adenine mismatch leaving an AP site in the system. DNA-formamidopyrimidine glycosylase (EC 3.2.2.23), encoded by lp_1509.
- Uridine32-in-tRNA => a pseudouridine32 in tRNA in the system. tRNA pseudouridine32 synthase (EC 5.4.99.28), encoded by lp_2653.
- 2 (2E,6E)-farnesyl diphosphate <=> 15-cis-4,4'-diapophytoene + 2 diphosphate in the system. 4,4'-diapophytoene synthase (EC 2.5.1.96), encoded by lp_3263. PMID 16269684, 18276850.
- =>. transport of beta-alanine, encoded by lp_1811 or lp_2240 or lp_3339. PMID 4574696, 1097389.
- 5-carbo-me-ami-me-ur-34-tRNALeu + S-adenosyl-L-methionine => 5-CarboxyMeAmMe-2-O-MeU34-tRNALeu + S-adenosyl-L-homocysteine + H+ in the system. tRNA (5-carboxymethylaminomethyluridine)-ribose methyltransferase (EC 2.1.1.207), encoded by lp_2211.
- =>. Zn2+:H+ antiporter, encoded by lp_3288.
- =>. transport of glycine, encoded by lp_1811 or lp_2240 or lp_3339.
- NAD+ + Primary-Alcohols <=> Aldehydes + NADH + H+ in the system. alcohol dehydrogenase (EC 1.1.1.1), encoded by lp_3662.
- =>. melibionate:H+ symporter, encoded by lp_3468 or lp_3486.
- <=>. water channel AqpZ, encoded by lp_3463.
- =>. branched chain amino acid transporter BrnQ, encoded by lp_0399 or lp_2213 or lp_3466.
- <=>. sodium independent arginine plasma membrane transport;Sodium independent arginine transport;L-arginine exporter, encoded by lp_1120.
- dodecanal + NAD+ + H2O => laurate + NADH + 2 H+ in the system. dodecanal dehydrogenase (EC 1.2.1.3), encoded by lp_0047.
- =>. glycolate transporter, encoded by lp_1814.
- ATP + H2O => ADP + H+ + phosphate in the system. ATP-dependent lipopolysaccharide flippase (EC 3.6.3.39), encoded by lp_0423 or lp_2394 or lp_2395 or lp_2497 or lp_2893 or lp_2894 or lp_2966 or lp_3040 or lp_3042 or lp_3647 or lp_3648.
- ATP + H2O => ADP + H+ + phosphate in the system. maltotetraose ABC transporter, encoded by lp_0175 or lp_0176 or lp_0177 or lp_1324.
- a tRNA uridine38-40 => a pseudouridine38-40 in tRNA in the system. tRNA pseudouridine38-40 synthase (EC 5.4.99.12), encoded by lp_1076.
- =>. transport of a dipeptide;dipeptide transport, encoded by lp_0551.
- ATP + H2O => ADP + H+ + phosphate in the system. transport of L-aspartate (EC 3.6.3.21), encoded by lp_0878.
- decanal + NAD+ + H2O => decanoate + NADH + 2 H+ in the system. decanal dehydrogenase (EC 1.2.1.3), encoded by lp_0047.
- ATP + H2O => ADP + H+ + phosphate in the system. transport of glycerol-3-phosphate (EC 3.6.3.20), encoded by lp_0180 or lp_1325 or lp_1326 or lp_1327 or lp_3635.
- arsenate + H+ + Red-Thioredoxin <=> arsenite + Ox-Thioredoxin + H2O in the system. cytoplasmic arsenate reductase (EC 1.20.4.4), encoded by lp_0059. PMID 8003493.
- Ox-Thioredoxin + Protein-L-methionine + H2O <=> (2S)-2-amino-4-[(R)-methylsulfinyl]butanoic acid residue + Red-Thioredoxin in the system. protein-methionine-S-oxide reductase (EC 1.8.4.12), encoded by lp_1836.
- (2S)-2-amino-4-[(S)-methylsulfinyl]butanoic acid residue + Red-Thioredoxin => Ox-Thioredoxin + Protein-L-methionine + H2O in the system. protein-methionine-S-oxide reductase (EC 1.8.4.11), encoded by lp_1339 or lp_1835 or lp_1979.
- L-methionine-(S)-S-oxide + Red-Thioredoxin => L-methionine + Ox-Thioredoxin + H2O in the system. methionine sulfoxide reductase;methionine-S-sulfoxide reductase (EC 1.8.4.13), encoded by lp_1339 or lp_1835 or lp_1979.
- L-methionine-(R)-S-oxide + Red-Thioredoxin => L-methionine + Ox-Thioredoxin + H2O in the system. methionine-(R)-sulfoxide reductase;methionine sulfoxide reductase (EC 1.8.4.14), encoded by lp_1836 or lp_2330.
- an oxidized electron carrier + glycine + GTP + (-)CH2H4folate + H2O + a tRNA uridine34 => DIHYDROFOLATE-GLU-N + A(H2) + GDP + 2 H+ + phosphate + 5-carbo-me-ami-me-ur-34-tRNALeu in the system. 5-carboxymethylaminomethyluridine-tRNA synthase, encoded by lp_3681.
- A(H2) + urocanate => an oxidized electron carrier + 3-(1H-imidazol-4-yl)propanoate in the system. urocanate reductase (EC 1.3.99.33), encoded by lp_0055 or lp_0952 or lp_1113 or lp_1425 or lp_3491. PMID 23078170.
- Adenylated-ThiS-Proteins + A(H2) + 3-disulfanylalanine residue => AMP + an oxidized electron carrier + -Cys- + H+ + C-terminal Gly-NH-CH(2)-C(O)SH residue in the system. cysteine desulfurase, encoded by lp_2180.
- A(H2) + L-selenocysteine => an oxidized electron carrier + L-alanine + 2 H+ + selenide in the system. selenocysteine lyase (EC 4.4.1.16), encoded by lp_1470.
- ATP + A(H2) + TusE-S-sulfanylcysteine + a tRNA uridine34 => AMP + an oxidized electron carrier + diphosphate + H+ + TusE-L-cysteine + a 2-thiouridine in tRNA in the system. tRNA-specific 2-thiouridylase (EC 2.8.1.13), encoded by lp_2178.
- Cr6+ + 2 NADH-P-OR-NOP + oxygen => Cr3+ + 2 NAD(P)+ + 2 H+ + superoxide in the system. chromate reductase, encoded by lp_3244.
- NAD(P)+ + L-quinate => 3-dehydroquinate + NADH-P-OR-NOP + H+ in the system. quinate dehydrogenase (EC 1.1.1.282), encoded by lp_1084 or lp_3494 or lp_3498 or lp_3499.
- 3-methylbutanal + NADH-P-OR-NOP + H+ => 3-methylbutanol + NAD(P)+ in the system. 3-methylbutanal reductase (EC 1.1.1.265), encoded by lp_3098.
- ETR-Quinones + NADH-P-OR-NOP + H+ => ETR-Quinols + NAD(P)+ in the system. NAD(P)H:quinone oxidoreductase;quinone reductase (EC 1.6.5.2), encoded by lp_3244.
- S0 + NADH-P-OR-NOP + H+ => hydrogen sulfide + NAD(P)+ in the system. NAD(P)H sulfur oxidoreductase (EC 1.8.1.18), encoded by lp_0760 or lp_0766 or lp_1445 or lp_1925 or lp_1941 or lp_2544 or lp_3449.
- Cu2+ + NADH => Cu+ + NAD+ in the system. NADH cupric reductase, encoded by lp_1069.
- 2 Cu+ + oxygen + 2 H+ => 2 Cu2+ + 2 H2O in the system. cuprous oxidase, encoded by lp_0355.